Fatty acid degradation in Bacillus cellulosilyticus (strain ATCC 21833 / DSM 2522 / FERM P-1141 / JCM 9156 / N-4)
Subsystem of Path2Models BMID000000141870, a genome-scale metabolic model of Bacillus cellulosilyticus (strain ATCC 21833 / DSM 2522 / FERM P-1141 / JCM 9156 / N-4). It holds 24 reactions and 14 genes.
The model assigns no subsystems; reactions are grouped by the KEGG pathway of their KEGG reaction, so a group may be only a fragment of its pathway. Arrows are two-way because the pipeline did not curate directions.

1. (S)-3-Hydroxybutanoyl-CoA hydro-lyase, EC 4.2.1.-, 4.2.1.116, 4.2.1.17, 4.2.1.55
   H2O + crotonoyl-CoA(4-) <=> (S)-3-hydroxybutanoyl-CoA(4-)  (intracellular)
   Genes: Bcell_3165 or MetaCyc_GHTT_3253_MONOMER

2. (S)-3-Hydroxybutanoyl-CoA:NAD+ oxidoreductase, EC 1.1.1.157, 1.1.1.211, 1.1.1.35
   H(+) + NADH(2-) + acetoacetyl-CoA(4-) <=> (S)-3-hydroxybutanoyl-CoA(4-) + NAD(+)  (intracellular)
   Genes: Bcell_3450 or Bcell_4116

3. (S)-hydroxyhexanoyl-CoA:NAD+ oxidoreductase, EC 1.1.1.211, 1.1.1.35
   H(+) + NADH(2-) + 3-oxohexanoyl-CoA <=> (S)-3-hydroxyhexanoyl-CoA + NAD(+)  (intracellular)
   Genes: Bcell_3450

4. (S)-Hydroxyhexanoyl-CoA hydro-lyase, EC 4.2.1.-, 4.2.1.17, 4.2.1.74
   H2O + trans-hex-2-enoyl-CoA <=> (S)-3-hydroxyhexanoyl-CoA  (intracellular)
   Genes: Bcell_3165

5. (S)-hydroxyoctanoyl-CoA:NAD+ oxidoreductase, EC 1.1.1.211, 1.1.1.35
   H(+) + NADH(2-) + 3-oxooctanoyl-CoA <=> (S)-3-hydroxyoctanoyl-CoA + NAD(+)  (intracellular)
   Genes: Bcell_3450

6. (S)-Hydroxyoctanoyl-CoA hydro-lyase, EC 4.2.1.17, 4.2.1.74
   H2O + trans-oct-2-enoyl-CoA <=> (S)-3-hydroxyoctanoyl-CoA  (intracellular)
   Genes: Bcell_3165

7. (S)-hydroxydecanoyl-CoA:NAD+ oxidoreductase, EC 1.1.1.211, 1.1.1.35
   H(+) + NADH(2-) + 3-oxodecanoyl-CoA <=> (S)-3-hydroxydecanoyl-CoA + NAD(+)  (intracellular)
   Genes: Bcell_3450

8. (S)-Hydroxydecanoyl-CoA hydro-lyase, EC 4.2.1.17, 4.2.1.74
   H2O + trans-dec-2-enoyl-CoA <=> (S)-3-hydroxydecanoyl-CoA  (intracellular)
   Genes: Bcell_3165 or MetaCyc_GHTT_3253_MONOMER

9. (S)-3-hydroxydodecanoyl-CoA:NAD+ oxidoreductase, EC 1.1.1.211, 1.1.1.35
   H(+) + NADH(2-) + 3-oxolauroyl-CoA <=> (S)-3-hydroxylauroyl-CoA + NAD(+)  (intracellular)
   Genes: Bcell_3450

10. (S)-3-Hydroxydodecanoyl-CoA hydro-lyase, EC 4.2.1.17, 4.2.1.74
   H2O + trans-dodec-2-enoyl-CoA(4-) <=> (S)-3-hydroxylauroyl-CoA  (intracellular)
   Genes: Bcell_3165

11. primary_alcohol:NAD+ oxidoreductase, EC 1.1.1.1, 1.1.1.71
   H(+) + NADH(2-) + aldehyde <=> NAD(+) + a primary alcohol  (intracellular)
   Genes: Bcell_1344 or Bcell_1976 or Bcell_3340

12. (S)-3-Hydroxytetradecanoyl-CoA:NAD+ oxidoreductase, EC 1.1.1.211, 1.1.1.35
   H(+) + NADH(2-) + 3-oxotetradecanoyl-CoA <=> (S)-3-hydroxytetradecanoyl-CoA + NAD(+)  (intracellular)
   Genes: Bcell_3450

13. (S)-3-Hydroxytetradecanoyl-CoA hydro-lyase, EC 4.2.1.17, 4.2.1.74
   H2O + trans-tetradec-2-enoyl-CoA <=> (S)-3-hydroxytetradecanoyl-CoA  (intracellular)
   Genes: Bcell_3165

14. Aldehyde:NAD+ oxidoreductase, EC 1.2.1.3, 1.2.1.5
   H2O + aldehyde + NAD(+) <=> 2 H(+) + NADH(2-) + fatty acid anion  (intracellular)
   Genes: Bcell_0784 or MetaCyc_GHTT_829_MONOMER or MetaCyc_GHTT_1410_MONOMER or MetaCyc_GHTT_3444_MONOMER

15. (S)-3-Hydroxyhexadecanoyl-CoA:NAD+ oxidoreductase, EC 1.1.1.211, 1.1.1.35
   H(+) + NADH(2-) + 3-oxopalmitoyl-CoA(4-) <=> NAD(+) + (S)-3-hydroxypalmitoyl-CoA  (intracellular)
   Genes: Bcell_3450

16. (S)-3-Hydroxyhexadecanoyl-CoA hydro-lyase, EC 4.2.1.17, 4.2.1.74
   H2O + (E)-hexadec-2-enoyl-CoA <=> (S)-3-hydroxypalmitoyl-CoA  (intracellular)
   Genes: Bcell_3165

17. butanoyl-CoA:acetyl-CoA C-butanoyltransferase, EC 2.3.1.155, 2.3.1.16, 2.3.1.9
   CoA + 3-oxohexanoyl-CoA <=> acetyl-CoA(4-) + butanoyl-CoA  (intracellular)
   Genes: Bcell_4117 or Bcell_3449

18. Hexanoyl-CoA:acetyl-CoA C-acyltransferase, EC 2.3.1.155, 2.3.1.16, 2.3.1.9
   CoA + 3-oxooctanoyl-CoA <=> acetyl-CoA(4-) + hexanoyl-CoA  (intracellular)
   Genes: Bcell_3449

19. Octanoyl-CoA:acetyl-CoA C-acyltransferase, EC 2.3.1.155, 2.3.1.16, 2.3.1.9
   CoA + 3-oxodecanoyl-CoA <=> acetyl-CoA(4-) + octanoyl-CoA(4-)  (intracellular)
   Genes: Bcell_3449

20. Decanoyl-CoA:acetyl-CoA C-acyltransferase, EC 2.3.1.155, 2.3.1.16, 2.3.1.9
   CoA + 3-oxolauroyl-CoA <=> acetyl-CoA(4-) + decanoyl-CoA  (intracellular)
   Genes: Bcell_3449

21. Lauroyl-CoA:acetyl-CoA C-acyltransferase, EC 2.3.1.155, 2.3.1.16, 2.3.1.9
   CoA + 3-oxotetradecanoyl-CoA <=> acetyl-CoA(4-) + lauroyl-CoA(4-)  (intracellular)
   Genes: Bcell_3449

22. myristoyl-CoA:acetylCoA C-myristoyltransferase, EC 2.3.1.155, 2.3.1.16, 2.3.1.9
   CoA + 3-oxopalmitoyl-CoA(4-) <=> acetyl-CoA(4-) + myristoyl-CoA(4-)  (intracellular)
   Genes: Bcell_3449

23. Acetyl-CoA:acetyl-CoA C-acetyltransferase, EC 2.3.1.16, 2.3.1.9
   CoA + acetoacetyl-CoA(4-) <=> 2 acetyl-CoA(4-)  (intracellular)
   Genes: Bcell_4117

24. Palmitate:CoA ligase (AMP-forming), EC 6.2.1.12, 6.2.1.3
   diphosphate(3-) + AMP + palmitoyl-CoA <=> palmitate + CoA + ATP  (intracellular)
   Genes: Bcell_3167

Genes: Bcell_3450, Bcell_4116, Bcell_3165, MetaCyc_GHTT_3253_MONOMER, Bcell_4117, Bcell_3449, Bcell_1344, Bcell_1976, Bcell_3340, Bcell_0784, MetaCyc_GHTT_829_MONOMER, MetaCyc_GHTT_1410_MONOMER, MetaCyc_GHTT_3444_MONOMER, Bcell_3167